Amino sugar and nucleotide sugar metabolism in Cereibacter sphaeroides
Subsystem of Rhodobacter_sphaeroides_metabolic_model_iRsp1095 (DanniD3/REI601M_lokaverkefni), a genome-scale metabolic model of Cereibacter sphaeroides. It holds 11 reactions and 13 genes.

reaction | equation | compartment | EC | gene rule | PMID
RXN0039: ADP-glucose pyrophosphorylase | ATP + D-Glucose1-phosphate + H <-> Diphosphate + ADP-glucose | cytosol | - | RSP_2227 or RSP_2886 | -
RXN0040: putative glycoside hydrolase | Chitobiose + H2O <-> 2 N-Acetyl-D-glucosamine | cytosol | - | RSP_2941 | -
RXN0041: N-acetylglucosamine kinase | ATP + N-Acetyl-D-glucosamine <-> ADP + N-Acetyl-D-glucosamine6-phosphate + H | cytosol | - | RSP_1405 | -
RXN0045: N-acetylglucosamine 6-phosphate deacetylase | N-Acetyl-D-glucosamine6-phosphate + H2O <-> D-Glucosamine6-phosphate + Acetate | cytosol | - | RSP_1296 | -
RXN0044: phosphoglucosamine mutase | alpha-D-Glucosamine1-phosphate <-> D-Glucosamine6-phosphate | cytosol | - | RSP_1863 | -
RXN0046: glucosamine--fructose-6-phosphate aminotransferase | L-Glutamine + D-Fructose6-phosphate <-> L-Glutamate + D-Glucosamine6-phosphate | cytosol | - | RSP_1447 or RSP_2502 | -
RXN0042: bifunctional N-acetylglucosamine-1-phosphate uridyltransferase/glucosamine-1-phosphate acetyltransferase | Acetyl-CoA + alpha-D-Glucosamine1-phosphate -> CoA + N-Acetyl-alpha-D-glucosamine1-phosphate + H | cytosol | - | RSP_2503 | -
RXN0043: bifunctional N-acetylglucosamine-1-phosphate uridyltransferase/glucosamine-1-phosphate acetyltransferase | UTP + N-Acetyl-alpha-D-glucosamine1-phosphate + H <-> Diphosphate + UDP-N-acetyl-D-glucosamine | cytosol | - | RSP_2503 | -
RXN0048: UDP-glucose pyrophosphorylase | UTP + D-Glucose1-phosphate + H <-> Diphosphate + UDP-glucose | cytosol | - | RSP_2565 or RSP_1159 | -
RXN0049: UDP-glucose 6-dehydrogenase | UDP-glucose + H2O + 2 NAD <-> UDP-glucuronate + 2 NADH + 3 H | cytosol | - | RSP_0653 | -
RXN0047: NAD-dependent epimerase/dehydratase | UDP-glucuronate <-> UDP-L-iduronate | cytosol | - | RSP_3926 | -

Genes: RSP_2227, RSP_2886, RSP_2941, RSP_1405, RSP_2503, RSP_1863, RSP_1296, RSP_1447, RSP_2502, RSP_3926, RSP_2565, RSP_1159, RSP_0653